One subsystem of Lactobacillus rhamnosus strain Lr073 (Tjmoutinho/Lactobacillus), a genome-scale metabolic model of Lacticaseibacillus rhamnosus: 11 reactions and 4 genes.
The model file names no subsystems; reactions are grouped by the subsystem or pathway that their identifiers have in BiGG, VMH, KEGG or MetaCyc, so a group may be only a fragment of its pathway.

- CoA + H+ + hexadecanoyl-acp <-> Palmitoyl-CoA + ACP in the cytosol. [Acyl-carrier-protein] acetyltransferase, encoded by 47715__SBML_DOT[SBML_DOT__peg_._3143.
- H+ + Malonyl-CoA + ACP <-> CoA + Malonyl-acyl-carrierprotein- in the cytosol. Malonyl-CoA:[acyl-carrier-protein] S-malonyltransferase (EC 2.3.1.39, 2.3.1.85, 2.3.1.86), encoded by 47715__SBML_DOT[SBML_DOT__peg_._3143.
- Butyryl-ACP + Malonyl-acyl-carrierprotein- -> CO2 + 3-Oxohexanoyl-[acp] + ACP in the cytosol. butyryl-[acyl-carrier protein]:malonyl-[acyl-carrier-protein] C-acyltransferase (decarboxylating) (EC 2.3.1.179, 2.3.1.180, 2.3.1.41), encoded by 47715__SBML_DOT[SBML_DOT__peg_._1881 and 47715__SBML_DOT[SBML_DOT__peg_._3298.
- Acetyl-CoA + ACP <-> CoA + Acetyl-ACP in the cytosol. acetyl-CoA:[acyl-carrier-protein] S-acetyltransferase (EC 2.3.1.179, 2.3.1.180, 2.3.1.38), encoded by 47715__SBML_DOT[SBML_DOT__peg_._1881 and 47715__SBML_DOT[SBML_DOT__peg_._3298.
- Malonyl-acyl-carrierprotein- + Acetyl-ACP -> CO2 + Acetoacetyl-ACP + ACP in the cytosol. Acyl-[acyl-carrier-protein]:malonyl-[acyl-carrier-protein] C-acyltransferase (decarboxylating) (EC 2.3.1.179, 2.3.1.180, 2.3.1.41), encoded by 47715__SBML_DOT[SBML_DOT__peg_._1881 and 47715__SBML_DOT[SBML_DOT__peg_._3298.
- H+ + Hexanoyl-ACP + Malonyl-acyl-carrierprotein- -> CO2 + 3-oxooctanoyl-acp + ACP in the cytosol. hexanoyl-[acyl-carrier protein]:malonyl-[acyl-carrier-protein] C-acyltransferase (decarboxylating) (EC 2.3.1.179, 2.3.1.180, 2.3.1.41), encoded by 47715__SBML_DOT[SBML_DOT__peg_._1881 and 47715__SBML_DOT[SBML_DOT__peg_._3298.
- Decanoyl-ACP + Malonyl-acyl-carrierprotein- -> CO2 + 3-oxododecanoyl-acp + ACP in the cytosol. Decanoyl-[acyl-carrier protein]:malonyl-[acyl-carrier-protein] C-acyltransferase (decarboxylating) (EC 2.3.1.179, 2.3.1.180, 2.3.1.41), encoded by 47715__SBML_DOT[SBML_DOT__peg_._1881 and 47715__SBML_DOT[SBML_DOT__peg_._3298.
- Dodecanoyl-ACP + Malonyl-acyl-carrierprotein- -> CO2 + 3-oxotetradecanoyl-acp + ACP in the cytosol. dodecanoyl-[acyl-carrier-protein]:malonyl-[acyl-carrier-protein] C-acyltransferase (decarboxylating) (EC 2.3.1.179, 2.3.1.180, 2.3.1.41), encoded by 47715__SBML_DOT[SBML_DOT__peg_._1881 and 47715__SBML_DOT[SBML_DOT__peg_._3298.
- Myristoyl-ACP + Malonyl-acyl-carrierprotein- -> CO2 + 3-oxohexadecanoyl-acp + ACP in the cytosol. Tetradecanoyl-[acyl-carrier protein]:malonyl-[acyl-carrier-protein] C-acyltransferase (decarboxylating) (EC 2.3.1.179, 2.3.1.180, 2.3.1.41), encoded by 47715__SBML_DOT[SBML_DOT__peg_._1881 and 47715__SBML_DOT[SBML_DOT__peg_._3298.
- Octanoyl-ACP + Malonyl-acyl-carrierprotein- -> CO2 + 3-oxodecanoyl-acp + ACP in the cytosol. Octanoyl-[acyl-carrier protein]:malonyl-[acyl-carrier-protein] C-acyltransferase (decarboxylating) (EC 2.3.1.179, 2.3.1.180, 2.3.1.41), encoded by 47715__SBML_DOT[SBML_DOT__peg_._1881 and 47715__SBML_DOT[SBML_DOT__peg_._3298.
- ATP + CoA + Palmitate -> PPi + AMP + H+ + Palmitoyl-CoA in the cytosol. Palmitate:CoA ligase (AMP-forming) (EC 6.2.1.3), encoded by 47715__SBML_DOT[SBML_DOT__peg_._2269.

Genes: 47715__SBML_DOT[SBML_DOT__peg_._1881, 47715__SBML_DOT[SBML_DOT__peg_._3298, 47715__SBML_DOT[SBML_DOT__peg_._3143, 47715__SBML_DOT[SBML_DOT__peg_._2269

Subsystem: Fatty acid biosynthesis